One subsystem of Lactobacillus delbrueckii subsp. lactis strain CNRZ700 (Tjmoutinho/Lactobacillus), a genome-scale metabolic model of Lactobacillus delbrueckii subsp. lactis: 13 reactions and 18 genes.
The model file names no subsystems; reactions are grouped by the subsystem or pathway that their identifiers have in BiGG, VMH, KEGG or MetaCyc, so a group may be only a fragment of its pathway.

1. UDPglucose 4-epimerase, EC 5.1.3.2
   UDP-glucose <=> UDP-galactose  (cytosol)
   Genes: 29397_._10_._peg_._1326

2. UDP-D-galactopyranose furanomutase, EC 5.4.99.9
   UDP-galactose <=> UDP-D-galacto-1,4-furanose  (cytosol)
   Genes: 29397_._10_._peg_._1927 or 29397_._10_._peg_._1928 or 29397_._10_._peg_._2108

3. UTP:alpha-D-galactose-1-phosphate uridylyltransferase, EC 2.7.7.10
   UTP + D-Galactose 1-phosphate <=> PPi + UDP-galactose  (cytosol)
   Genes: 29397_._10_._peg_._1363

4. sucrose glucohydrolase, EC 3.2.1.10, 3.2.1.20, 3.2.1.48
   H2O + Sucrose => D-Glucose + D-Fructose  (cytosol)
   Genes: 29397_._10_._peg_._1277

5. Lactose 6-phosphate 6-phosphogalactohydrolase, EC 3.2.1.85
   H2O + Lactose-6-phosphate => beta-D-Glucose + 6-Phospho-D-galactose  (cytosol)
   Genes: 29397_._10_._peg_._1370

6. D-Galactose 6-phosphate ketol-isomerase, EC 5.3.1.26
   6-Phospho-D-galactose <=> D-Tagatose 6-phosphate  (cytosol)
   Genes: 29397_._10_._peg_._1381 or 29397_._10_._peg_._1382

7. UTP:D-Tagatose 6-phosphate 1-phosphotransferase, EC 2.7.1.11
   UTP + D-Tagatose 6-phosphate <=> UDP + H+ + D-Tagatose 1,6-biphosphate  (cytosol)
   Genes: 29397_._10_._peg_._2171 or 29397_._10_._peg_._2172

8. CTP:D-Tagatose 6-phosphate 1-phosphotransferase, EC 2.7.1.11
   CTP + D-Tagatose 6-phosphate <=> H+ + CDP + D-Tagatose 1,6-biphosphate  (cytosol)
   Genes: 29397_._10_._peg_._2171 or 29397_._10_._peg_._2172

9. ATP:D-tagatose-6-phosphate 1-phosphotransferase, EC 2.7.1.11, 2.7.1.144, 2.7.1.56
   ATP + D-Tagatose 6-phosphate <=> ADP + H+ + D-Tagatose 1,6-biphosphate  (cytosol)
   Genes: (29397_._10_._peg_._1378 and 29397_._10_._peg_._782) or (29397_._10_._peg_._1346 or 29397_._10_._peg_._1443) or (29397_._10_._peg_._2171 or 29397_._10_._peg_._2172) or 29397_._10_._peg_._1364

10. ITP:D-Tagatose 6-phosphate 1-phosphotransferase, EC 2.7.1.11
   ITP + D-Tagatose 6-phosphate <=> H+ + IDP + D-Tagatose 1,6-biphosphate  (cytosol)
   Genes: 29397_._10_._peg_._2171 or 29397_._10_._peg_._2172

11. D-tagatose 1,6-bisphosphate D-glyceraldehyde-3-phosphate-lyase (glycerone-phosphate-forming), EC 4.1.2.40
   D-Tagatose 1,6-biphosphate <=> Glycerone-phosphate + Glyceraldehyde3-phosphate  (cytosol)
   Genes: 29397_._10_._peg_._1376

12. 2-dehydro-3-deoxy-D-galactonate-6-phosphate D-glyceraldehyde-3-phosphate-lyase (pyruvate-forming), EC 4.1.2.21, 4.1.2.55
   2-Dehydro-3-deoxy-D-galactonate 6-phosphate <=> Pyruvate + Glyceraldehyde3-phosphate  (cytosol)
   Genes: 29397_._10_._peg_._2157

13. ATP:D-galactose 1-phosphotransferase, EC 2.7.1.6
   ATP + Galactose <=> ADP + H+ + D-Galactose 1-phosphate  (cytosol)
   Genes: 29397_._10_._peg_._1364

Subsystem: Galactose metabolism